Path2Models BMID000000141279: Chlorocyclohexane and chlorobenzene degradation
Organism: Melissococcus plutonius (strain DAT561)
1 reaction and 1 gene.
The model assigns no subsystems; reactions are grouped by the KEGG pathway of their KEGG reaction, so a group may be only a fragment of its pathway. Arrows are two-way because the pipeline did not curate directions.

1. Chloroacetic acid halidohydrolase, EC 3.8.1.10, 3.8.1.2, 3.8.1.3, 3.8.1.9
   H(+) + glycolate + Cl(-) ⇌ chloroacetate + H2O  (intracellular)
   Genes: MPD5_0403